One subsystem of KBase model GCF_000196835.1, a genome-scale metabolic model of Amycolatopsis mediterranei U32: 16 reactions and 42 genes.
The model file names no subsystems; reactions are grouped by the subsystem or pathway that their identifiers have in BiGG, VMH, KEGG or MetaCyc, so a group may be only a fragment of its pathway.

1. hydrogenase (ubiquinone-8: 2 protons), EC 1.18.99.1
   2 H+ [cytosol] + H2 [cytosol] + Ubiquinone-8 [cytosol] -> 2 H+ [extracellular space] + Ubiquinol-8 [cytosol]
   Genes: (AMED_3795 and AMED_3796 and AMED_3781) or (AMED_5474 and AMED_1054 and AMED_0163)

2. succinate dehyrdogenase
   FADH2 + Ubiquinone-8 -> FAD + H+ + Ubiquinol-8  (cytosol)
   Genes: (AMED_2352 and AMED_3221 and AMED_3220 and AMED_0849 and AMED_2353 and AMED_0850) or AMED_0852 or AMED_0851

3. quinone reductase, EC 1.6.5.2, 1.6.5.3
   NADH + H+ + 2-Demethylmenaquinone 8 -> NAD + 2-Demethylmenaquinol 8  (cytosol)
   Genes: AMED_6183 and AMED_8186 and AMED_5223

4. NADH dehydrogenase (demethylmenaquinone-8 & 2.8 protons), EC 1.6.5.3
   NADH [cytosol] + 3.8 H+ [cytosol] + 2-Demethylmenaquinone 8 [cytosol] <-> NAD [cytosol] + 2.8 H+ [extracellular space] + 2-Demethylmenaquinol 8 [cytosol]
   Genes: AMED_5939

5. Glucose dehydrogenase (ubiquinone-8 as acceptor)
   H2O [cytosol] + D-Glucose [cytosol] + Ubiquinone-8 [extracellular space] -> H+ [cytosol] + GLCN [cytosol] + Ubiquinol-8 [extracellular space]
   Genes: AMED_3488

6. NAD(P) transhydrogenase, EC 1.6.1.1
   NADH [cytosol] + NADP [cytosol] + 2 H+ [extracellular space] <-> NAD [cytosol] + NADPH [cytosol] + 2 H+ [cytosol]
   Genes: (AMED_2091 and AMED_2092 and AMED_2090) or AMED_2698

7. lactate oxidation, EC 1.1.2.3
   L-Lactate + Ubiquinone-8 -> Pyruvate + Ubiquinol-8  (cytosol)
   Genes: AMED_2112 and AMED_0893

8. formate dehydrogenase (quinone-8: 2 protons), EC 1.2.2.1
   Formate [cytosol] + 3 H+ [cytosol] + Ubiquinone-8 [cytosol] -> CO2 [cytosol] + 2 H+ [extracellular space] + Ubiquinol-8 [cytosol]
   Genes: AMED_5738 and AMED_3203 and AMED_3205 and AMED_5740

9. Nitrate reductase (Ubiquinol-8), EC 1.7.99.4
   2 H+ [cytosol] + Nitrate [cytosol] + Ubiquinol-8 [cytosol] -> H2O [cytosol] + 2 H+ [extracellular space] + Nitrite [cytosol] + Ubiquinone-8 [cytosol]
   Genes: AMED_1121 and AMED_6558

10. Nitrate reductase (Menaquinol-8)
   2 H+ [cytosol] + Nitrate [cytosol] + Menaquinol 8 [cytosol] <-> H2O [cytosol] + 2 H+ [extracellular space] + Nitrite [cytosol] + Menaquinone 8 [cytosol]
   Genes: (AMED_1122 and AMED_1124) or (AMED_1121 and AMED_6558)

11. NADH dehydrogenase (menaquinone-8 & 0 protons), EC 1.6.5.3
   NADH + H+ + Menaquinone 8 -> NAD + Menaquinol 8  (cytosol)
   Genes: AMED_6183 and AMED_8186 and AMED_5223

12. cytochrome oxidase bd (menaquinol-8: 2 protons)
   0.5 O2 [cytosol] + 2 H+ [cytosol] + Menaquinol 8 [cytosol] -> H2O [cytosol] + 2 H+ [extracellular space] + Menaquinone 8 [cytosol]
   Genes: (AMED_5719 and AMED_2203 and AMED_5718) or (AMED_5474 and AMED_1054 and AMED_0163) or (AMED_2202 and AMED_5717) or (AMED_1053 and AMED_0164 and AMED_5475) or AMED_0852 or AMED_3219

13. NADH dehydrogenase (menaquinone-8 & 2 protons), EC 1.6.5.3
   NADH [cytosol] + 3 H+ [cytosol] + Menaquinone 8 [cytosol] -> NAD [cytosol] + 2 H+ [extracellular space] + Menaquinol 8 [cytosol]
   Genes: AMED_5939

14. L-Lactate dehydrogenase (menaquinone), EC 1.1.2.3
   L-Lactate + Menaquinone 8 -> Pyruvate + Menaquinol 8  (cytosol)
   Genes: AMED_2112 and AMED_0893

15. Hydrogenase (menaquinone8: 2 protons), EC 1.18.99.1
   2 H+ [cytosol] + H2 [cytosol] + Menaquinone 8 [cytosol] -> 2 H+ [extracellular space] + Menaquinol 8 [cytosol]
   Genes: AMED_3795 and AMED_3796 and AMED_3781

16. Hydrogenase (Demethylmenaquinone-8: 2 protons), EC 1.18.99.1
   2 H+ [cytosol] + H2 [cytosol] + 2-Demethylmenaquinone 8 [cytosol] -> 2 H+ [extracellular space] + 2-Demethylmenaquinol 8 [cytosol]
   Genes: AMED_3795 and AMED_3796 and AMED_3781

Genes: AMED_3795, AMED_3796, AMED_3781, AMED_5474, AMED_1054, AMED_0163, AMED_2352, AMED_3221, AMED_3220, AMED_0849, AMED_2353, AMED_0850, AMED_0852, AMED_0851, AMED_6183, AMED_8186, AMED_5223, AMED_3488, AMED_2091, AMED_2092, AMED_2090, AMED_2698, AMED_2112, AMED_0893, AMED_5939, AMED_5738, AMED_3203, AMED_3205, AMED_5740, AMED_1122, AMED_1124, AMED_1121, AMED_6558, AMED_5719, AMED_2203, AMED_5718, AMED_2202, AMED_5717, AMED_1053, AMED_0164, AMED_5475, AMED_3219

Subsystem: Oxidative Phosphorylation